One subsystem of AGORA2 Escherichia coli 96 0107, a genome-scale metabolic model of Escherichia coli 96 0107, version 2.01: 184 reactions and 5 genes.

1. 1-hydroxy S-ibuprofen beta-glucuronidase
   1-hydroxy S-ibuprofen-glucuronide + H2O => 1-hydroxy S-ibuprofen + D-glucuronate + H+  (cytosol)
   Genes: 1005415.3.2238_56.peg or 1005415.3.2239_56.peg

2. 1-OH-midazolam-glucuronide beta-glucuronidase
   1-OH-midazolam-glucuronide + H2O => 1-OH-midazolam + D-glucuronate  (cytosol)
   Genes: 1005415.3.2238_56.peg or 1005415.3.2239_56.peg

3. 2-hydroxy-atorvastatin-acyl-glucuronide beta-glucuronidase
   2-hydroxy-atorvastatin-acyl-glucuronide + H2O => 2-hydroxy-atorvastatin-acid / ortho-hydroxy-atorvastatin acid + D-glucuronate + H+  (cytosol)
   Genes: 1005415.3.2238_56.peg or 1005415.3.2239_56.peg

4. 2-hydroxy-atorvastatin-lactone-glucuronide beta-glucuronidase
   2-hydroxy-atorvastatin-lactone-glucuronide + H2O => 2-hydroxy-atorvastatin-lactone / ortho-hydroxy-atorvastatin lactone + D-glucuronate  (cytosol)
   Genes: 1005415.3.2238_56.peg or 1005415.3.2239_56.peg

5. 2-hydroxy-S-ibuprofen beta-glucuronidase
   2-hydroxy S-ibuprofen-glucuronide + H2O => 2-hydroxy-S-ibuprofen + D-glucuronate + H+  (cytosol)
   Genes: 1005415.3.2238_56.peg or 1005415.3.2239_56.peg

6. 2-Hydroxy Carbamazepine Glucuronide beta-glucuronidase
   2-Hydroxy Carbamazepine Glucuronide + H2O => 2-Hydroxycarbamazepine + D-glucuronate  (cytosol)
   Genes: 1005415.3.2238_56.peg or 1005415.3.2239_56.peg

7. 2-Hydroxymetronidazole Glucuronide beta-glucuronidase
   2-Hydroxymetronidazole Glucuronide + H2O => 2-Hydroxymetronidazole + D-glucuronate  (cytosol)
   Genes: 1005415.3.2238_56.peg or 1005415.3.2239_56.peg

8. 3-hydroxy S-ibuprofen beta-glucuronidase
   3-hydroxy S-ibuprofen-glucuronide + H2O => 3-hydroxy S-ibuprofen + D-glucuronate + H+  (cytosol)
   Genes: 1005415.3.2238_56.peg or 1005415.3.2239_56.peg

9. 3-Hydroxy Carbamazepine Glucuronide beta-glucuronidase
   3-Hydroxy Carbamazepine Glucuronide + H2O => 3-Hydroxycarbamazepine + D-glucuronate  (cytosol)
   Genes: 1005415.3.2238_56.peg or 1005415.3.2239_56.peg

10. 3-Hydroxydesloratadine Glucuronide beta-glucuronidase
   3-Hydroxydesloratadine Glucuronide + H2O => 3-Hydroxydesloratadine + D-glucuronate  (cytosol)
   Genes: 1005415.3.2238_56.peg or 1005415.3.2239_56.peg

11. 3-Hydroxy N-Desethylamiodarone Glucuronide (3-Hydroxy_MDEA_Glc) (M15) beta-glucuronidase
   3-Hydroxy N-Desethylamiodarone Glucuronide (3-Hydroxy_MDEA_Glc) (M15) + H2O => 3-Hydroxy N-Desethylamiodarone (3-Hydroxy_MDEA) (M8) + D-glucuronate  (cytosol)
   Genes: 1005415.3.2238_56.peg or 1005415.3.2239_56.peg

12. 3-Hydroxymorphinan O-Glucuronide beta-glucuronidase
   3-Hydroxymorphinan O-Glucuronide + H2O => 3-Hydroxymorphinan + D-glucuronate  (cytosol)
   Genes: 1005415.3.2238_56.peg or 1005415.3.2239_56.peg

13. 4-Dehydroxytempol 1-O-Glucuronide beta-glucuronidase
   4-Dehydroxytempol 1-O-Glucuronide + H2O => 4-Dehydroxytempol + D-glucuronate + H+  (cytosol)
   Genes: 1005415.3.2238_56.peg or 1005415.3.2239_56.peg

14. 4-OH-midazolam-glucuronide beta-glucuronidase
   4-OH-midazolam-glucuronide + H2O => 4-OH-midazolam + D-glucuronate  (cytosol)
   Genes: 1005415.3.2238_56.peg or 1005415.3.2239_56.peg

15. 4-Hydroxydiclofenac Glucuronide beta-glucuronidase
   4-Hydroxydiclofenac Glucuronide + H2O => 4-Hydroxydiclofenac + D-glucuronate + H+  (cytosol)
   Genes: 1005415.3.2238_56.peg or 1005415.3.2239_56.peg

16. 4-Hydroxybenzyl Ketoprofen Glucuronide beta-glucuronidase
   4-Hydroxybenzyl Ketoprofen Glucuronide + H2O => 4-Hydroxybenzyl Ketoprofen + D-glucuronate + H+  (cytosol)
   Genes: 1005415.3.2238_56.peg or 1005415.3.2239_56.peg

17. 4-Hydroxy Levamisole Glucuronide beta-glucuronidase
   4-Hydroxy Levamisole Glucuronide + H2O => 4-Hydroxy Levamisole (M1) + D-glucuronate  (cytosol)
   Genes: 1005415.3.2238_56.peg or 1005415.3.2239_56.peg

18. 4-Hydroxymethamphetamine Glucuronide beta-glucuronidase
   4-Hydroxymethamphetamine Glucuronide + H2O => 4-Hydroxymethamphetamine + D-glucuronate + H+  (cytosol)
   Genes: 1005415.3.2238_56.peg or 1005415.3.2239_56.peg

19. 4-Hydroxypropranolol Glucuronide beta-glucuronidase
   4-Hydroxypropranolol Glucuronide + H2O => 4-Hydroxypropanolol + D-glucuronate  (cytosol)
   Genes: 1005415.3.2238_56.peg or 1005415.3.2239_56.peg

20. 4-Hydroxy Triazolam Glucuronide beta-glucuronidase
   4-Hydroxy Triazolam Glucuronide + H2O => 4-Hydroxytriazolam + D-glucuronate  (cytosol)
   Genes: 1005415.3.2238_56.peg or 1005415.3.2239_56.peg

21. 4-Hydroxyvoriconazole Glucuronide beta-glucuronidase
   4-Hydroxyvoriconazole Glucuronide + H2O => 4-Hydroxyvoriconazole + D-glucuronate + H+  (cytosol)
   Genes: 1005415.3.2238_56.peg or 1005415.3.2239_56.peg

22. 5-hydroxy-fluvastatin-glucuronide beta-glucuronidase
   5-hydroxy-fluvastatin-glucuronide + H2O => 5-hydroxy-fluvastatin + D-glucuronate  (cytosol)
   Genes: 1005415.3.2238_56.peg or 1005415.3.2239_56.peg

23. 5-Hydroxy-Sulfapyridine-O-Glucuronide beta-glucuronidase
   5-Hydroxy-Sulfapyridine-O-Glucuronide + H2O => 5-Hydroxy-Sulfapyridine + D-glucuronate + H+  (cytosol)
   Genes: 1005415.3.2238_56.peg or 1005415.3.2239_56.peg

24. 6-beta-OH-gliclazide-glucuronide beta-glucuronidase
   6-beta-OH-gliclazide-glucuronide + H2O => 6-beta-OH-gliclazide + D-glucuronate  (cytosol)
   Genes: 1005415.3.2238_56.peg or 1005415.3.2239_56.peg

25. 6-hydroxy-fluvastatin-glucuronide beta-glucuronidase
   6-hydroxy-fluvastatin-glucuronide + H2O => 6-hydroxy-fluvastatin + D-glucuronate  (cytosol)
   Genes: 1005415.3.2238_56.peg or 1005415.3.2239_56.peg

26. 7-beta-OH-gliclazide beta-glucuronidase
   7-beta-OH-gliclazide-glucuronide + H2O => 7-beta-OH-gliclazide + D-glucuronate  (cytosol)
   Genes: 1005415.3.2238_56.peg or 1005415.3.2239_56.peg

27. 7-hydroxy-Efavirenz Glucuronide beta-glucuronidase
   7-hydroxy-Efavirenz Glucuronide + H2O => 7-hydroxy-Efavirenz + D-glucuronate + H+  (cytosol)
   Genes: 1005415.3.2238_56.peg or 1005415.3.2239_56.peg

28. 8 14-Dihydroxyefavirenz Glucuronide beta-glucuronidase
   8,14-Dihydroxyefavirenz Glucuronide + H2O => 8,14-Dihydroxyefavirenz + D-glucuronate + H+  (cytosol)
   Genes: 1005415.3.2238_56.peg or 1005415.3.2239_56.peg

29. 8-hydroxy-Efavirenz Glucuronide beta-glucuronidase
   8-hydroxy-Efavirenz Glucuronide + H2O => 8-hydroxy-Efavirenz + D-glucuronate + H+  (cytosol)
   Genes: 1005415.3.2238_56.peg or 1005415.3.2239_56.peg

30. 5-aminosalicylic acid acetylation
   5-Aminosalicylic Acid (Mesalamine) + Acetyl-CoA => N-Acetyl-5-Aminosalicylic Acid + CoA  (cytosol)
   Genes: 1005415.3.2075_48.peg or 1005415.3.2076_48.peg

31. Acetaminophen glucuronide beta-glucuronidase
   Acetaminophen glucuronide + H2O => acetaminophen/ paracetamol + D-glucuronate  (cytosol)
   Genes: 1005415.3.2238_56.peg or 1005415.3.2239_56.peg

32. Acetaminophen Glucuronide beta-glucuronidase
   Acetaminophen Glucuronide + H2O => acetaminophen/ paracetamol + D-glucuronate  (cytosol)
   Genes: 1005415.3.2238_56.peg or 1005415.3.2239_56.peg

33. Acetyl 4-Aminobenzoylglycine Glucuronide beta-glucuronidase
   Acetyl 4-Aminobenzoylglycine Glucuronide + H2O => Acetyl 4-Aminobenzoylglycine + D-glucuronate  (cytosol)
   Genes: 1005415.3.2238_56.peg or 1005415.3.2239_56.peg

34. Glycerone Phosphate Phosphohydrolase (Fostamatinib), periplasmatic
   O2 [periplasm] + R788 (Fostamatinib) [periplasm] => CO2 [periplasm] + H+ [cytosol] + phosphate [cytosol] + R406 [periplasm]

35. 4-Hydroxyalprazolam Glucuronide beta-glucuronidase
   4-Hydroxyalprazolam Glucuronide + H2O => 4-Hydroxyalprazolam + D-glucuronate  (cytosol)
   Genes: 1005415.3.2238_56.peg or 1005415.3.2239_56.peg

36. Alpha-Hydroxyalprazolam Glucuronide beta-glucuronidase
   Alpha-Hydroxyalprazolam Glucuronide + H2O => Alpha-Hydroxyalprazolam + D-glucuronate  (cytosol)
   Genes: 1005415.3.2238_56.peg or 1005415.3.2239_56.peg

37. Desmethylalfentanil Glucuronide (AM14 Glucuronide) beta-glucuronidase
   Desmethylalfentanil Glucuronide (AM14 Glucuronide) + H2O => Desmethylalfentanil (AM14) + D-glucuronate + H+  (cytosol)
   Genes: 1005415.3.2238_56.peg or 1005415.3.2239_56.peg

38. AM1c-glucuronide (cyclosporine) beta-glucuronidase
   AM1c-glucuronide (cyclosporine) + H2O => AM1c (cyclosporine) + D-glucuronate  (cytosol)
   Genes: 1005415.3.2238_56.peg or 1005415.3.2239_56.peg

39. N-(4-Hydroxyphenyl)Propanamide Glucuronide (AM5 Glucuronide) beta-glucuronidase
   N-(4-Hydroxyphenyl)Propanamide Glucuronide (AM5 Glucuronide) + H2O => N-(4-Hydroxyphenyl)Propanamide (AM5) + D-glucuronate + H+  (cytosol)
   Genes: 1005415.3.2238_56.peg or 1005415.3.2239_56.peg

40. Desmethylnoralfentanil Glucuronide (AM6 Glucuronide) beta-glucuronidase
   Desmethylnoralfentanil Glucuronide (AM6 Glucuronide) + H2O => Desmethylnoralfentanil (AM6) + D-glucuronate + H+  (cytosol)
   Genes: 1005415.3.2238_56.peg or 1005415.3.2239_56.peg

41. Carboxylamiodarone Glucuronide (M19) beta-glucuronidase
   Carboxylamiodarone Glucuronide (M19) + H2O => Carboxylamiodarone (M12) + D-glucuronate + H+  (cytosol)
   Genes: 1005415.3.2238_56.peg or 1005415.3.2239_56.peg

42. Amiodarone Glucuronide (M16) beta-glucuronidase
   Amiodarone Glucuronide (M16) + H2O => Amiodarone + D-glucuronate + H+  (cytosol)
   Genes: 1005415.3.2238_56.peg or 1005415.3.2239_56.peg

43. Amantadine M6 Glucuronide beta-glucuronidase
   Amantadine M6 Glucuronide + H2O => Oxidation Product Of M3 M6 + D-glucuronate  (cytosol)
   Genes: 1005415.3.2238_56.peg or 1005415.3.2239_56.peg

44. 4-Aminobenzoylglycine Glucuronide beta-glucuronidase
   4-Aminobenzoylglycine Glucuronide + H2O => 4-Aminobenzoylglycine + D-glucuronate  (cytosol)
   Genes: 1005415.3.2238_56.peg or 1005415.3.2239_56.peg

45. atorvastatin-acyl-glucuronide / G2 beta-glucuronidase
   atorvastatin-acyl-glucuronide / G2 => atorvastatin-lactone + D-glucuronate  (cytosol)
   Genes: 1005415.3.2238_56.peg or 1005415.3.2239_56.peg

46. atorvastatin-ether-glucuronide -G1 beta-glucuronidase
   atorvastatin-ether-glucuronide -G1 + 2 H2O => atorvastatin-acid + 2 D-glucuronate  (cytosol)
   Genes: 1005415.3.2238_56.peg or 1005415.3.2239_56.peg

47. atorvastatin-lactone-ether-glucuronide / G3 beta-glucuronidase
   atorvastatin-lactone-ether-glucuronide / G3 + H2O => atorvastatin-lactone + D-glucuronate  (cytosol)
   Genes: 1005415.3.2238_56.peg or 1005415.3.2239_56.peg

48. Bis-(P-Hydroxy-Phenyl)-Pyridyl-2-Methane Glucuronide beta-glucuronidase
   Bis-(P-Hydroxy-Phenyl)-Pyridyl-2-Methane Glucuronide + H2O => (Bis-(P-Hydroxyphenyl)-Pyridyl-2-Methane + D-glucuronate + H+  (cytosol)
   Genes: 1005415.3.2238_56.peg or 1005415.3.2239_56.peg

49. BILR M10 beta-glucuronidase
   BILR M10 + H2O => BILR 355 + D-glucuronate + H+  (cytosol)
   Genes: 1005415.3.2238_56.peg or 1005415.3.2239_56.peg

50. BILR M12 beta-glucuronidase
   BILR M12 + H2O => BILR M7 + D-glucuronate + H+  (cytosol)
   Genes: 1005415.3.2238_56.peg or 1005415.3.2239_56.peg

51. BILR M15 beta-glucuronidase
   BILR M15 + H2O => BILR M14 + D-glucuronate + H+  (cytosol)
   Genes: 1005415.3.2238_56.peg or 1005415.3.2239_56.peg

52. BILR M16 beta-glucuronidase
   BILR M16 + H2O => BILR 355 + D-glucuronate + H+  (cytosol)
   Genes: 1005415.3.2238_56.peg or 1005415.3.2239_56.peg

53. Bosentan Glucuronide beta-glucuronidase
   Bosentan Glucuronide + H2O => Bosentan + D-glucuronate + H+  (cytosol)
   Genes: 1005415.3.2238_56.peg or 1005415.3.2239_56.peg

54. Benzoic Acid Glucuronide beta-glucuronidase
   Benzoic Acid Glucuronide + H2O => benzoate + D-glucuronate + H+  (cytosol)
   Genes: 1005415.3.2238_56.peg or 1005415.3.2239_56.peg

55. Chloramphenicol Microbiota nitroreduction, periplasmatic
   Chloramphenicol [periplasm] + H+ [cytosol] + NADPH [cytosol] <=> H2O [cytosol] + NADP+ [cytosol] + Nitrosochloramphenicol [periplasm]

56. S-carboxy ibuprofen beta-glucuronidase
   S-carboxy ibuprofen glucuronide + H2O => S-carboxy ibuprofen + D-glucuronate + H+  (cytosol)
   Genes: 1005415.3.2238_56.peg or 1005415.3.2239_56.peg

57. Carbamazepine Glucuronide beta-glucuronidase
   Carbamazepine Glucuronide + H2O => Carbamazepine + D-glucuronate  (cytosol)
   Genes: 1005415.3.2238_56.peg or 1005415.3.2239_56.peg

58. Cytochrome Cbb3 oxidase (Ubiquinol), periplasmatic
   4 H+ [cytosol] + 0.5 O2 [cytosol] + Ubiquinol-8 [cytosol] => H2O [cytosol] + 4 H+ [periplasm] + Ubiquinone-8 [cytosol]

59. CD6168 Glucuronide beta-glucuronidase
   CD6168 Glucuronide + H2O => CD6168 + D-glucuronate + 2 H+  (cytosol)
   Genes: 1005415.3.2238_56.peg or 1005415.3.2239_56.peg

60. Chloramphenicol 3-Glucuronide beta-glucuronidase
   Chloramphenicol 3-Glucuronide + H2O => Chloramphenicol + D-glucuronate  (cytosol)
   Genes: 1005415.3.2238_56.peg or 1005415.3.2239_56.peg

61. Carboxycelecoxib Glucuronide beta-glucuronidase
   Carboxycelecoxib Glucuronide + H2O => Carboxycelecoxib + D-glucuronate + H+  (cytosol)
   Genes: 1005415.3.2238_56.peg or 1005415.3.2239_56.peg

62. Celecoxib Glucuronide beta-glucuronidase
   Celecoxib Glucuronide + H2O => Celecoxib + D-glucuronate  (cytosol)
   Genes: 1005415.3.2238_56.peg or 1005415.3.2239_56.peg

63. Clopidogrel Acyl-Beta-D-Glucuronide beta-glucuronidase
   Clopidogrel Acyl-Beta-D-Glucuronide + H2O => Clopidogrel Carboxylic Acid + D-glucuronate  (cytosol)
   Genes: 1005415.3.2238_56.peg or 1005415.3.2239_56.peg

64. cerivastatin-M1-glucuronide beta-glucuronidase
   cerivastatin-M1-glucuronide + H2O => cerivastatin-M1 + D-glucuronate  (cytosol)
   Genes: 1005415.3.2238_56.peg or 1005415.3.2239_56.peg

65. cerivastatin-M23-glucuronide beta-glucuronidase
   cerivastatin-M23-glucuronide + H2O => cerivastatin-M23 + D-glucuronate  (cytosol)
   Genes: 1005415.3.2238_56.peg or 1005415.3.2239_56.peg

66. Clonazepam Microbiota nitroreduction, periplasmatic
   Clonazepam [periplasm] + 3 H+ [cytosol] + 3 NADPH [cytosol] <=> 7-Aminoclonazepam [periplasm] + 2 H2O [cytosol] + 3 NADP+ [cytosol]

67. Deaminated Amiodarone Glucuronide (M14) beta-glucuronidase
   Deaminated Amiodarone Glucuronide (M14) + H2O => Deaminated Amiodarone (M5) + D-glucuronate  (cytosol)
   Genes: 1005415.3.2238_56.peg or 1005415.3.2239_56.peg

68. Diclofenac Acyl Glucuronide beta-glucuronidase
   Diclofenac Acyl Glucuronide + H2O => Diclofenac + D-glucuronate + H+  (cytosol)
   Genes: 1005415.3.2238_56.peg or 1005415.3.2239_56.peg

69. Di-N-Desethylamiodarone Glucuronide Conjugate (DDEA_Glc) beta-glucuronidase
   Di-N-Desethylamiodarone Glucuronide Conjugate (DDEA_Glc) + H2O => Di-N-Desethylamiodarone (DDEA) + D-glucuronate  (cytosol)
   Genes: 1005415.3.2238_56.peg or 1005415.3.2239_56.peg

70. Desmethylastemozole Glucuronide beta-glucuronidase
   Desmethylastemozole Glucuronide + H2O => Desmethylastemizole + D-glucuronate  (cytosol)
   Genes: 1005415.3.2238_56.peg or 1005415.3.2239_56.peg

71. Digoxin 16-Glucuronide beta-glucuronidase
   Digoxin 16-Glucuronide + H2O => Digoxin + D-glucuronate + H+  (cytosol)
   Genes: 1005415.3.2238_56.peg or 1005415.3.2239_56.peg

72. Deleobuvir Glucuronide beta-glucuronidase
   Deleobuvir Glucuronide + H2O => Deleobuvir + D-glucuronate + 2 H+  (cytosol)
   Genes: 1005415.3.2238_56.peg or 1005415.3.2239_56.peg

73. Donepezil Metabolite M11 beta-glucuronidase
   Donepezil Metabolite M11 + H2O => 6-O-Desmethyldonepezil + D-glucuronate  (cytosol)
   Genes: 1005415.3.2238_56.peg or 1005415.3.2239_56.peg

74. Donepezil Metabolite M12 beta-glucuronidase
   Donepezil Metabolite M12 + H2O => 5-O-Desmethyl Donepezil + D-glucuronate  (cytosol)
   Genes: 1005415.3.2238_56.peg or 1005415.3.2239_56.peg

75. Donepezil Metabolite M13 beta-glucuronidase
   Donepezil Metabolite M13 + H2O => Donepezil Metabolite M9 + D-glucuronate  (cytosol)
   Genes: 1005415.3.2238_56.peg or 1005415.3.2239_56.peg

76. Donepezil Metabolite M14 beta-glucuronidase
   Donepezil Metabolite M14 + H2O => Donepezil Metabolite M9 + D-glucuronate  (cytosol)
   Genes: 1005415.3.2238_56.peg or 1005415.3.2239_56.peg

77. Etravarine Dihydroxylated Glucuronide beta-glucuronidase
   Etravarine Dihydroxylated Glucuronide + H2O => Etravarine Dihydroxylated (M4, M5, M6) + D-glucuronate + H+  (cytosol)
   Genes: 1005415.3.2238_56.peg or 1005415.3.2239_56.peg

78. Dihydroxyvoriconazole Glucuronide beta-glucuronidase
   Dihydroxyvoriconazole Glucuronide + H2O => Dihydroxyvoriconazole + D-glucuronate + H+  (cytosol)
   Genes: 1005415.3.2238_56.peg or 1005415.3.2239_56.peg

79. Dextrorphan O-Glucuronide beta-glucuronidase
   Dextrorphan O-Glucuronide + H2O => Dextrorphan + D-glucuronate + H+  (cytosol)
   Genes: 1005415.3.2238_56.peg or 1005415.3.2239_56.peg

80. Efavirenz Glucuronide beta-glucuronidase
   Efavirenz Glucuronide + H2O => Efavirenz + D-glucuronate + H+  (cytosol)
   Genes: 1005415.3.2238_56.peg or 1005415.3.2239_56.peg

81. Eltrombopag Glucuronide (M2) beta-glucuronidase
   Eltrombopag Glucuronide (M2) + H2O => Eltrombopag + D-glucuronate + H+  (cytosol)
   Genes: 1005415.3.2238_56.peg or 1005415.3.2239_56.peg

82. Eltrombopag M4 (Glucuronide Conjugate) beta-glucuronidase
   Eltrombopag M4 (Glucuronide Conjugate) + H2O => D-glucuronate + H+ + Sb_Y (Intermediate Of M4)  (cytosol)
   Genes: 1005415.3.2238_56.peg or 1005415.3.2239_56.peg

83. Estradiol-17-glucuronide beta-glucuronidase
   17beta-estradiol 3-glucosiduronic acid + H2O => Estradiol c + D-glucuronate + H+  (cytosol)
   Genes: 1005415.3.2238_56.peg or 1005415.3.2239_56.peg

84. Estriol-16-glucuronide beta-glucuronidase
   16-Glucuronide-estriol + H2O => Estriol c + D-glucuronate + H+  (cytosol)
   Genes: 1005415.3.2238_56.peg or 1005415.3.2239_56.peg

85. Estrone-3-glucuronide beta-glucuronidase
   estrone 3-glucosiduronic acid + H2O => Estrone cytosol + D-glucuronate + H+  (cytosol)
   Genes: 1005415.3.2238_56.peg or 1005415.3.2239_56.peg

86. Ezetimibe Glucuronide beta-glucuronidase
   Ezetimibe Glucuronide + H2O => Ezetimibe + D-glucuronate  (cytosol)
   Genes: 1005415.3.2238_56.peg or 1005415.3.2239_56.peg

87. Cytosine Deaminase (5-Fluorocytosine)
   5-Fluorocytosine + H2O + H+ => 5-Fluorouracil + Ammonium  (cytosol)
   Genes: 1005415.3.570.peg

88. Cytosine Deaminase (5-Fluorocytosine), periplasmatic
   5-Fluorocytosine + H2O + H+ => 5-Fluorouracil + Ammonium  (periplasm)

89. fluvstatin-glucuronide beta-glucuronidase
   fluvstatin-glucuronide + H2O => fluvastatin + D-glucuronate  (cytosol)
   Genes: 1005415.3.2238_56.peg or 1005415.3.2239_56.peg

90. des-isopropyl-dihydro-fluvastatin-tetranor-glucuronide beta-glucuronidase
   des-isopropyl-dihydro-fluvastatin-tetranor-glucuronide + H2O => des-isopropyl-dihydro-fluvastatin-tetranor + D-glucuronate  (cytosol)
   Genes: 1005415.3.2238_56.peg or 1005415.3.2239_56.peg

91. Galantamine Glucuronide beta-glucuronidase
   Galantamine Glucuronide + H2O => D-glucuronate + Galantamine  (cytosol)
   Genes: 1005415.3.2238_56.peg or 1005415.3.2239_56.peg

92. Gemfibrozil 1-O-Beta-Glucuronide beta-glucuronidase
   Gemfibrozil 1-O-Beta-Glucuronide + H2O => D-glucuronate + Gemfibrozil + H+  (cytosol)
   Genes: 1005415.3.2238_56.peg or 1005415.3.2239_56.peg

93. M3 Glucuronide beta-glucuronidase
   M3 Glucuronide + H2O => D-glucuronate + Gemfibrozil M3 (Benzoic Acid Metabolite) + H+  (cytosol)
   Genes: 1005415.3.2238_56.peg or 1005415.3.2239_56.peg

94. M2 Glucuronide beta-glucuronidase
   M2 Glucuronide + H2O => D-glucuronate + Gemfibrozil M2 (Benzyl Alcohol Metabolite) + H+  (cytosol)
   Genes: 1005415.3.2238_56.peg or 1005415.3.2239_56.peg

95. M1 Glucuronide beta-glucuronidase
   M1 Glucuronide + H2O => D-glucuronate + Gemfibrozil M1 (4-Ring Hydroxylated Metabolite) + H+  (cytosol)
   Genes: 1005415.3.2238_56.peg or 1005415.3.2239_56.peg

96. glucuronide-thiomethyl-acetaminophen conjugate beta-glucuronidase
   glucuronide-thiomethyl-acetaminophen conjugate + H2O => D-glucuronate + thiomethyl-conjugate-acetaminophen  (cytosol)
   Genes: 1005415.3.2238_56.peg or 1005415.3.2239_56.peg

97. H+/K+ Gastric/Non-Gastric P-ATPase And ABC ATPase, periplasmatic, EC 3.6.3.10, 3.6.3.12
   ATP [cytosol] + H2O [cytosol] + potassium [periplasm] => ADP [cytosol] + H+ [periplasm] + potassium [cytosol] + phosphate [cytosol]

98. Hesperetin 3 7-Diglucuronide beta-glucuronidase
   H2O + Hesperetin 3,7-Diglucuronide => D-glucuronate + Hesperetin 7-O-Glucuronide (Aglycone Of Hesperidin)  (cytosol)
   Genes: 1005415.3.2238_56.peg or 1005415.3.2239_56.peg

99. Hesperetin 7-O-Glucuronide (Aglycone Of Hesperidin) beta-glucuronidase
   H2O + Hesperetin 7-O-Glucuronide (Aglycone Of Hesperidin) => D-glucuronate + Hesperetin  (cytosol)
   Genes: 1005415.3.2238_56.peg or 1005415.3.2239_56.peg

100. Hesperetin 3 7-Diglucuronide beta-glucuronidase
   H2O + Hesperetin 3,7-Diglucuronide => D-glucuronate + Hesperetin 3-O-Glucuronide (Aglycone Of Hesperidin)  (cytosol)
   Genes: 1005415.3.2238_56.peg or 1005415.3.2239_56.peg

101. Hesperetin 3-O-Glucuronide (Aglycone Of Hesperidin) beta-glucuronidase
   H2O + Hesperetin 3-O-Glucuronide (Aglycone Of Hesperidin) => D-glucuronate + Hesperetin  (cytosol)
   Genes: 1005415.3.2238_56.peg or 1005415.3.2239_56.peg

102. Hesperetin 3-O-Glucuronide 7-Sulfate beta-glucuronidase
   H2O + Hesperetin 3-O-Glucuronide 7-Sulfate => D-glucuronate + H+ + Hesperetin 7-O-Sulfate  (cytosol)
   Genes: 1005415.3.2238_56.peg or 1005415.3.2239_56.peg

103. Hesperetin 7-O-Glucuronide 3-Sulfate beta-glucuronidase
   H2O + Hesperetin 7-O-Glucuronide 3-Sulfate => D-glucuronate + H+ + Hesperetin 3-O-Sulfate  (cytosol)
   Genes: 1005415.3.2238_56.peg or 1005415.3.2239_56.peg

104. ibuprofen acyl glucuronide beta-glucuronidase
   H2O + ibuprofen acyl glucuronide => D-glucuronate + H+ + ibuprofen-S  (cytosol)
   Genes: 1005415.3.2238_56.peg or 1005415.3.2239_56.peg

105. Indomethacin Glucuronide beta-glucuronidase
   H2O + Indomethacin Glucuronide => D-glucuronate + H+ + Indomethacin  (cytosol)
   Genes: 1005415.3.2238_56.peg or 1005415.3.2239_56.peg

106. Indanyl Glucuronide M1 beta-glucuronidase
   H2O + Indanyl Glucuronide M1 => D-glucuronate + H+ + Indinavir  (cytosol)
   Genes: 1005415.3.2238_56.peg or 1005415.3.2239_56.peg

107. 5-aminosalicylic acid acetylation
   Acetyl-CoA + Isoniazid <=> N-Acetylisoniazid + CoA  (cytosol)
   Genes: 1005415.3.2075_48.peg or 1005415.3.2076_48.peg

108. Isosorbide 5-Mononitrate 2-Beta-D-Glucuronide beta-glucuronidase
   H2O + Isosorbide 5-Mononitrate 2-Beta-D-Glucuronide => D-glucuronate + Isosorbide 5-Mononitrate  (cytosol)
   Genes: 1005415.3.2238_56.peg or 1005415.3.2239_56.peg

109. Ketoprofen Glucuronide beta-glucuronidase
   H2O + Ketoprofen Glucuronide => D-glucuronate + H+ + Ketoprofen (2-(3-Benzoylphenyl)Propionic Acid)  (cytosol)
   Genes: 1005415.3.2238_56.peg or 1005415.3.2239_56.peg

110. Losartan-N1-glucuronide beta-glucuronidase
   H2O + Losartan-N1-glucuronide => D-glucuronate + H+ + Losartan  (cytosol)
   Genes: 1005415.3.2238_56.peg or 1005415.3.2239_56.peg

111. Losartan-M4 (glucuronide derivative) beta-glucuronidase
   H2O + Losartan-M4 (glucuronide derivative) => D-glucuronate + H+ + Losartan-E3174/ losartan-M6  (cytosol)
   Genes: 1005415.3.2238_56.peg or 1005415.3.2239_56.peg

112. Losartan-N2-glucuronide / Losartan-M7 beta-glucuronidase
   H2O + Losartan-N2-glucuronide / Losartan-M7 => D-glucuronate + H+ + Losartan  (cytosol)
   Genes: 1005415.3.2238_56.peg or 1005415.3.2239_56.peg

113. Midazolam-glucuronide beta-glucuronidase
   H2O + Midazolam-Glucuronide => D-glucuronate + H+ + Midazolam  (cytosol)
   Genes: 1005415.3.2238_56.peg or 1005415.3.2239_56.peg

114. Midazolam Glucuronide beta-glucuronidase
   H2O + Midazolam Glucuronide => D-glucuronate + Midazolam  (cytosol)
   Genes: 1005415.3.2238_56.peg or 1005415.3.2239_56.peg

115. Misonidazole Glucuronide beta-glucuronidase
   H2O + Misonidazole Glucuronide => D-glucuronate + Misonidazole  (cytosol)
   Genes: 1005415.3.2238_56.peg or 1005415.3.2239_56.peg

116. Morphine 3-Glucuronide beta-glucuronidase
   H2O + Morphine 3-Glucuronide => D-glucuronate + H+ + Morphine  (cytosol)
   Genes: 1005415.3.2238_56.peg or 1005415.3.2239_56.peg

117. Morphine 6-Glucuronide beta-glucuronidase
   H2O + Morphine 6-Glucuronide => D-glucuronate + H+ + Morphine  (cytosol)
   Genes: 1005415.3.2238_56.peg or 1005415.3.2239_56.peg

118. Metronidazole Beta-D-Glucuronide beta-glucuronidase
   H2O + Metronidazole Beta-D-Glucuronide => D-glucuronate + Metronidazole  (cytosol)
   Genes: 1005415.3.2238_56.peg or 1005415.3.2239_56.peg

119. Nisoldipine (M5) Glucuronide beta-glucuronidase
   H2O + Nisoldipine (M5) Glucuronide => D-glucuronate + H+ + Nisoldipine (M5)  (cytosol)
   Genes: 1005415.3.2238_56.peg or 1005415.3.2239_56.peg

120. Norverapamil Glucuronide beta-glucuronidase
   H2O + H+ + Norverapamil Glucuronide => D-glucuronate + Norverapamil  (cytosol)
   Genes: 1005415.3.2238_56.peg or 1005415.3.2239_56.peg

121. beta-glucuronidase reaction product export Norverapamil, periplasmatic
   Norverapamil [cytosol] => Norverapamil [periplasm]

122. Nitrazepam Microbiota nitroreduction, periplasmatic
   3 H+ [periplasm] + 3 NADPH [cytosol] + Nitrazepam, Benzalin, Neozepam [periplasm] <=> 7-Amino Nitrozepam [periplasm] + 2 H2O [periplasm] + 3 NADP+ [cytosol]

123. N-Hydroxylated Phenacetin Glucuronide beta-glucuronidase
   N-Hydroxylated Phenacetin Glucuronide + H2O => N-Hydroxylated Phenacetin + D-glucuronate  (cytosol)
   Genes: 1005415.3.2238_56.peg or 1005415.3.2239_56.peg

124. O-Desmethylepigalantamine Glucuronide beta-glucuronidase
   H2O + O-Desmethylepigalantamine Glucuronide => D-glucuronate + O-Desmethylepigalantamine  (cytosol)
   Genes: 1005415.3.2238_56.peg or 1005415.3.2239_56.peg

125. O-Desmethylgalantamine Glucuronide beta-glucuronidase
   H2O + O-Desmethylgalantamine Glucuronide => D-glucuronate + O-Desmethylgalantamine  (cytosol)
   Genes: 1005415.3.2238_56.peg or 1005415.3.2239_56.peg

126. Etravarine Monohydroxylated Glucuronide (M7) beta-glucuronidase
   H2O + Etravarine Monohydroxylated Glucuronide (M7) => D-glucuronate + H+ + Etravarine Monohydroxylated (M1, M2, M3)  (cytosol)
   Genes: 1005415.3.2238_56.peg or 1005415.3.2239_56.peg

127. Phenobarbital O-Glucuronide beta-glucuronidase
   H2O + Phenobarbital O-Glucuronide => D-glucuronate + P-Hydroxyphenobarbital  (cytosol)
   Genes: 1005415.3.2238_56.peg or 1005415.3.2239_56.peg

128. 3-(3-Hydroxyphenyl)Propionate Glucuronide beta-glucuronidase
   H2O + 3-(3-Hydroxyphenyl)Propionate Glucuronide => D-glucuronate + p-hydroxyphenylpropionic acid  (cytosol)
   Genes: 1005415.3.2238_56.peg or 1005415.3.2239_56.peg

129. Phenacetin Glucuronide beta-glucuronidase
   H2O + Phenacetin Glucuronide => N-Hydroxylated Phenacetin + D-glucuronate  (cytosol)
   Genes: 1005415.3.2238_56.peg or 1005415.3.2239_56.peg

130. Probenecid Acyl Beta-D-Glucuronide beta-glucuronidase
   H2O + Probenecid Acyl Beta-D-Glucuronide => D-glucuronate + H+ + Probenecid  (cytosol)
   Genes: 1005415.3.2238_56.peg or 1005415.3.2239_56.peg

131. Prontosil Glucuronide beta-glucuronidase
   H2O + Prontosil Glucuronide => D-glucuronate + Prontosil  (cytosol)
   Genes: 1005415.3.2238_56.peg or 1005415.3.2239_56.peg

132. Propranolol Glucuronide beta-glucuronidase
   H2O + Propranolol Glucuronide => D-glucuronate + Propranolol  (cytosol)
   Genes: 1005415.3.2238_56.peg or 1005415.3.2239_56.peg

133. Paroxetine Mii Glucuronide beta-glucuronidase
   H2O + Paroxetine Mii Glucuronide => D-glucuronate + H+ + Paroxetine Mii  (cytosol)
   Genes: 1005415.3.2238_56.peg or 1005415.3.2239_56.peg

134. Paroxetine Mi Glucuronide beta-glucuronidase
   H2O + Paroxetine Mi Glucuronide => D-glucuronate + H+ + Paroxetine Mi  (cytosol)
   Genes: 1005415.3.2238_56.peg or 1005415.3.2239_56.peg

135. pitavastatin-glucuronide beta-glucuronidase
   2 H2O + pitavastatin-glucuronide => 2 D-glucuronate + 2 H+ + pitavastatin  (cytosol)
   Genes: 1005415.3.2238_56.peg or 1005415.3.2239_56.peg

136. pravastatin glucuronide beta-glucuronidase
   H2O + pravastatin glucuronide => D-glucuronate + pravastatin  (cytosol)
   Genes: 1005415.3.2238_56.peg or 1005415.3.2239_56.peg

137. Lactam N-Glucuronide Of R406 beta-glucuronidase
   H2O + Lactam N-Glucuronide Of R406 => D-glucuronate + H+ + R406  (cytosol)
   Genes: 1005415.3.2238_56.peg or 1005415.3.2239_56.peg

138. Glucuronide R529 beta-glucuronidase
   H2O + Glucuronide R529 => D-glucuronate + H+ + R529  (cytosol)
   Genes: 1005415.3.2238_56.peg or 1005415.3.2239_56.peg

139. Regorafenib-glucuronide beta-glucuronidase
   H2O + regorafenib-N-ß-glucuronide => D-glucuronate + H+ + Regorafenib  (cytosol)
   Genes: 1005415.3.2238_56.peg or 1005415.3.2239_56.peg

140. Repaglinide Acyl-Beta-D-Glucuronide beta-glucuronidase
   H2O + Repaglinide Acyl-Beta-D-Glucuronide => D-glucuronate + H+ + Repaglinide  (cytosol)
   Genes: 1005415.3.2238_56.peg or 1005415.3.2239_56.peg

141. SKF 104557 Carbamyl Glucuronide beta-glucuronidase
   H2O + SKF 104557 Carbamyl Glucuronide => CO2 + D-glucuronate + H+ + SKF 104557 (N-Despropyl Ropinirole)  (cytosol)
   Genes: 1005415.3.2238_56.peg or 1005415.3.2239_56.peg

142. SKF 96990 Glucuronide beta-glucuronidase
   H2O + SKF 96990 Glucuronide => D-glucuronate + SKF 96990  (cytosol)
   Genes: 1005415.3.2238_56.peg or 1005415.3.2239_56.peg

143. SKF 89124 Glucuronide beta-glucuronidase
   H2O + SKF 89124 Glucuronide => D-glucuronate + Hydroxy Ropinirole  (cytosol)
   Genes: 1005415.3.2238_56.peg or 1005415.3.2239_56.peg

144. rosuvastatin-glucuronide beta-glucuronidase
   2 H2O + rosuvastatin-glucuronide => 2 D-glucuronate + 2 H+ + rosuvastatin  (cytosol)
   Genes: 1005415.3.2238_56.peg or 1005415.3.2239_56.peg

145. R-6-Hydroxywarfarin Glucuronate beta-glucuronidase
   R-6-Hydroxywarfarin Glucuronate + H2O => R-6-Hydroxywarfarin + D-glucuronate + 2 H+  (cytosol)
   Genes: 1005415.3.2238_56.peg or 1005415.3.2239_56.peg

146. R-7-Hydroxy Warfarin Glucuronate beta-glucuronidase
   R-7-Hydroxy Warfarin Glucuronate + H2O => R-7-Hydroxywarfarin + D-glucuronate + 2 H+  (cytosol)
   Genes: 1005415.3.2238_56.peg or 1005415.3.2239_56.peg

147. R-8-Hydroxywarfarin Glucuronate beta-glucuronidase
   R-8-Hydroxywarfarin Glucuronate + H2O => R-8-Hydroxywarfarin + D-glucuronate + 2 H+  (cytosol)
   Genes: 1005415.3.2238_56.peg or 1005415.3.2239_56.peg

148. SCH 488128 beta-glucuronidase
   H2O + SCH 488128 => Ezetimibe + D-glucuronate  (cytosol)
   Genes: 1005415.3.2238_56.peg or 1005415.3.2239_56.peg

149. SCH 57871 Glucuronide beta-glucuronidase
   H2O + SCH 57871 Glucuronide => D-glucuronate + SCH 57871  (cytosol)
   Genes: 1005415.3.2238_56.peg or 1005415.3.2239_56.peg

150. Selenate reductase (2-demethylmenaquinone), periplasmatic
   2-Demethylmenaquinol 8 [cytosol] + selenate [periplasm] => 2-Demethylmenaquinone 8 [cytosol] + H2O [periplasm] + selenite [periplasm]

151. Selenate reductase (Menaquinol), periplasmatic
   Menaquinol 8 [cytosol] + selenate [periplasm] => H2O [periplasm] + Menaquinone 8 [cytosol] + selenite [periplasm]

152. Nw 1689 Acyl Glucuronide beta-glucuronidase
   H2O + Nw 1689 Acyl Glucuronide => D-glucuronate + H+ + Nw 1689 (N-Dealkylated Safinamide)  (cytosol)
   Genes: 1005415.3.2238_56.peg or 1005415.3.2239_56.peg

153. Sulfathiazole Glucuronide beta-glucuronidase
   H2O + Sulfathiazole Glucuronide => D-glucuronate + Sulfathiazole  (cytosol)
   Genes: 1005415.3.2238_56.peg or 1005415.3.2239_56.peg

154. simvastatin-acyl-glucuronide beta-glucuronidase
   H2O + simvastatin-acyl-glucuronide => D-glucuronate + H+ + simvastatin dihydroxy acid form  (cytosol)
   Genes: 1005415.3.2238_56.peg or 1005415.3.2239_56.peg

155. 2-Sulfamoylacetylphenol Glucuronide beta-glucuronidase
   H2O + 2-Sulfamoylacetylphenol Glucuronide => D-glucuronate + H+ + 2-Sulfamoylacetylphenol  (cytosol)
   Genes: 1005415.3.2238_56.peg or 1005415.3.2239_56.peg

156. SN38 glucuronide beta-glucuronidase
   H2O + SN38 glucuronide => D-glucuronate + H+ + SN-38  (cytosol)
   Genes: 1005415.3.2238_56.peg or 1005415.3.2239_56.peg

157. Sulfinpyrazone Glucuronide beta-glucuronidase
   H2O + Sulfinpyrazone Glucuronide => D-glucuronate + Sulfinpyrazone  (cytosol)
   Genes: 1005415.3.2238_56.peg or 1005415.3.2239_56.peg

158. Sulfinpyrazone Sulfone Glucuronide beta-glucuronidase
   H2O + Sulfinpyrazone Sulfone Glucuronide => D-glucuronate + Sulfinpyrazone Sulfone  (cytosol)
   Genes: 1005415.3.2238_56.peg or 1005415.3.2239_56.peg

159. Sitagliptin M3 (Ether Glucuronide Conjugate Of A Hydroxylated Derivative) beta-glucuronidase
   H2O + Sitagliptin M3 (Ether Glucuronide Conjugate Of A Hydroxylated Derivative) => D-glucuronate + Sitagliptin  (cytosol)
   Genes: 1005415.3.2238_56.peg or 1005415.3.2239_56.peg

160. Sitagliptin M4 (N-Carbomyl Glucuronide Conjugate) beta-glucuronidase
   H2O + H+ + Sitagliptin M4 (N-Carbomyl Glucuronide Conjugate) => CO2 + D-glucuronate + Sitagliptin  (cytosol)
   Genes: 1005415.3.2238_56.peg or 1005415.3.2239_56.peg

161. S-4-Hydroxywarfarin Glucuronate beta-glucuronidase
   S-4-Hydroxywarfarin Glucuronate + H2O => S-4-Hydroxywarfarin + D-glucuronate + 2 H+  (cytosol)
   Genes: 1005415.3.2238_56.peg or 1005415.3.2239_56.peg

162. S-6-Hydroxywarfarin Glucuronate beta-glucuronidase
   S-6-Hydroxywarfarin Glucuronate + H2O => S-6-Hydroxywarfarin + D-glucuronate + 2 H+  (cytosol)
   Genes: 1005415.3.2238_56.peg or 1005415.3.2239_56.peg

163. N-(2-Methyl-3-Chlorophenyl)-Anthranilic Acid beta-glucuronidase
   H2O + N-(2-Methyl-3-Chlorophenyl)-Anthranilic Acid => D-glucuronate + H+ + Tolfenamic Acid  (cytosol)
   Genes: 1005415.3.2238_56.peg or 1005415.3.2239_56.peg

164. Troglitazone Glucuronide beta-glucuronidase
   H2O + Troglitazone Glucuronide => D-glucuronate + Troglitazone  (cytosol)
   Genes: 1005415.3.2238_56.peg or 1005415.3.2239_56.peg

165. NAD(P) transhydrogenase, periplasmatic, EC 1.6.1.1
   2 H+ [periplasm] + NADH [cytosol] + NADP+ [cytosol] => 2 H+ [cytosol] + NAD+ [cytosol] + NADPH [cytosol]

166. N-(2-Hydroxymethyl-3-Chlorophenyl)-Anthranilic Acid beta-glucuronidase
   H2O + N-(2-Hydroxymethyl-3-Chlorophenyl)-Anthranilic Acid => D-glucuronate + H+ + Tolfenamic Acid 2  (cytosol)
   Genes: 1005415.3.2238_56.peg or 1005415.3.2239_56.peg

167. N-(2-Hydroxymethyl-3-Chloro-4-Hydroxyphenyl)-Anthranilic Acid beta-glucuronidase
   H2O + N-(2-Hydroxymethyl-3-Chloro-4-Hydroxyphenyl)-Anthranilic Acid => D-glucuronate + H+ + Tolfenamic Acid 2A  (cytosol)
   Genes: 1005415.3.2238_56.peg or 1005415.3.2239_56.peg

168. N-(2-Formyl-3-Chlorophenyl) Anthranilic Acid beta-glucuronidase
   H2O + N-(2-Formyl-3-Chlorophenyl) Anthranilic Acid => D-glucuronate + H+ + Tolfenamic Acid 3  (cytosol)
   Genes: 1005415.3.2238_56.peg or 1005415.3.2239_56.peg

169. Tolfenamic Acid M4A beta-glucuronidase
   H2O + Tolfenamic Acid M4A => D-glucuronate + H+ + Tolfenamic Acid 1A  (cytosol)
   Genes: 1005415.3.2238_56.peg or 1005415.3.2239_56.peg

170. N-(2-Methyl-3- Chloro-4-Hydroxyphenyl)-Anthranilic Acid beta-glucuronidase
   H2O + N-(2-Methyl-3- Chloro-4-Hydroxyphenyl)-Anthranilic Acid => D-glucuronate + H+ + Tolfenamic Acid 1A  (cytosol)
   Genes: 1005415.3.2238_56.peg or 1005415.3.2239_56.peg

171. Tolfenamic Acid M5A beta-glucuronidase
   H2O + Tolfenamic Acid M5A => D-glucuronate + Tolfenamic Acid 1B  (cytosol)
   Genes: 1005415.3.2238_56.peg or 1005415.3.2239_56.peg

172. Tolfenamic Acid M5B beta-glucuronidase
   H2O + Tolfenamic Acid M5B => D-glucuronate + N-(2-Methyl-3-Chloro-5-Hydroxyphenyl)-Anthranilic Acid  (cytosol)
   Genes: 1005415.3.2238_56.peg or 1005415.3.2239_56.peg

173. N-(2-Methyl-3-Chloro-5-Hydroxyphenyl)-Anthranilic Acid beta-glucuronidase
   H2O + N-(2-Methyl-3-Chloro-5-Hydroxyphenyl)-Anthranilic Acid => D-glucuronate + H+ + Tolfenamic Acid 1B  (cytosol)
   Genes: 1005415.3.2238_56.peg or 1005415.3.2239_56.peg

174. N-(2-Carboxy-3-Chlorophenyl)-Anthranilic Acid beta-glucuronidase
   H2O + N-(2-Carboxy-3-Chlorophenyl)-Anthranilic Acid => D-glucuronate + H+ + Tolfenamic Acid 4  (cytosol)
   Genes: 1005415.3.2238_56.peg or 1005415.3.2239_56.peg

175. N-(2-Methyl-3-Chloro-4-Metoxyphenyl)-Anthranilic Acid beta-glucuronidase
   H2O + N-(2-Methyl-3-Chloro-4-Metoxyphenyl)-Anthranilic Acid => D-glucuronate + H+ + Tolfenamic Acid 1X  (cytosol)
   Genes: 1005415.3.2238_56.peg or 1005415.3.2239_56.peg

176. Telmisartan Glucuronide beta-glucuronidase
   H2O + Telmisartan Glucuronide => D-glucuronate + H+ + Telmisartan  (cytosol)
   Genes: 1005415.3.2238_56.peg or 1005415.3.2239_56.peg

177. Tolcapone N-Acetyl Amino Glucuronide beta-glucuronidase
   H2O + Tolcapone N-Acetyl Amino Glucuronide => D-glucuronate + Tolcapone N-Acetyl Amino Metabolite  (cytosol)
   Genes: 1005415.3.2238_56.peg or 1005415.3.2239_56.peg

178. Tolcapone Amine Glucuronide beta-glucuronidase
   H2O + Tolcapone Amine Glucuronide => D-glucuronate + Tolcapone Amine Derivative  (cytosol)
   Genes: 1005415.3.2238_56.peg or 1005415.3.2239_56.peg

179. Tolcapone 3-Beta-D-Glucuronide beta-glucuronidase
   H2O + Tolcapone 3-Beta-D-Glucuronide => D-glucuronate + Tolcapone  (cytosol)
   Genes: 1005415.3.2238_56.peg or 1005415.3.2239_56.peg

180. Tempol 1-O-Glucuronide And 4-O-Glucoside beta-glucuronidase
   H2O + Tempol 1-O-Glucuronide And 4-O-Glucoside => D-glucuronate + H+ + Tempol 4-O-Glucoside  (cytosol)
   Genes: 1005415.3.2238_56.peg or 1005415.3.2239_56.peg

181. Tempol 4-O-Glucuronide beta-glucuronidase
   H2O + Tempol 4-O-Glucuronide => D-glucuronate + H+ + Tempol Hydroxylamine  (cytosol)
   Genes: 1005415.3.2238_56.peg or 1005415.3.2239_56.peg

182. thiomethyl-sulphoxide-acetaminophen-glucuronide beta-glucuronidase
   H2O + thiomethyl-sulphoxide-acetaminophen-glucuronide => D-glucuronate + thiomethyl-sulphoxide-conjugate-acetaminophen  (cytosol)
   Genes: 1005415.3.2238_56.peg or 1005415.3.2239_56.peg

183. Eltrombopag M3 (Glucuronide Conjugate) beta-glucuronidase
   2 S-Adenosyl-L-homocysteine + Eltrombopag M3 (Glucuronide Conjugate) + 4 H+ + 2 NADH => 2 S-Adenosyl-L-methionine + D-glucuronate + 2 NAD+ + Sb-611855 (Intermediate Of M3)  (cytosol)
   Genes: 1005415.3.2238_56.peg or 1005415.3.2239_56.peg

184. glucuronide-conjugate of 3-methoxy-acetaminophen beta-glucuronidase
   S-Adenosyl-L-methionine + glucuronide-conjugate of 3-methoxy-acetaminophen + H2O => 3-methoxy-acetaminophen + S-Adenosyl-L-homocysteine + D-glucuronate + H+  (cytosol)
   Genes: 1005415.3.2238_56.peg or 1005415.3.2239_56.peg

Subsystem: Drug metabolism